One subsystem of AGORA2 Lachnoclostridium sp YL32, a genome-scale metabolic model of Lachnoclostridium sp YL32, version 2.01: 4 reactions and 8 genes.
Reactions are grouped by the subsystem they have in other AGORA2 strains.

1. Oxaloacetate Decarboxylase, EC 1.1.1.38, 1.1.1.40, 4.1.1.-, 4.1.1.3
   H+ + Oxaloacetate → CO2 + Pyruvate  (cytoplasm)
   Genes: A4V08_RS13155 or A4V08_RS13160 or A4V08_RS34145

2. ATP:(R)-Glycerate 3-Phosphotransferase Ec:2.7.1.31
   ATP + D-glycerate → 3-Phospho-D-glycerate + ADP + H+  (cytoplasm)
   Genes: A4V08_RS26060 or A4V08_RS20825 or A4V08_RS20830 or A4V08_RS25460

3. Isocitrate:NADP+ Oxidoreductase (Decarboxylating) Ec:1.1.1.42
   Isocitrate + NADP+ ⇌ oxalatosuccinate(3-) + H+ + NADPH  (cytoplasm)
   Genes: A4V08_RS18355

4. Oxalosuccinate:NADP+ Oxidoreductase (Decarboxylating) Ec:1.1.1.42
   oxalatosuccinate(3-) + H+ → 2-Oxoglutarate + CO2  (cytoplasm)
   Genes: A4V08_RS18355

Genes: A4V08_RS13155, A4V08_RS13160, A4V08_RS34145, A4V08_RS18355, A4V08_RS26060, A4V08_RS20825, A4V08_RS20830, A4V08_RS25460

Subsystem: Unassigned